One subsystem of BPE_RA7 (Devlin-Moyer/macaw), a genome-scale metabolic model of an organism or community that the file does not name: 4 reactions and 7 genes.

1. phosphoglycerate kinase;3-phosphoglycerate kinase, EC 2.7.2.3
   ATP + 3-phospho-D-glycerate ⇌ ADP + 3-phospho-D-glyceroyl-phosphate  (system)
   Genes: BP0801 or BP1001

2. enolase;phosphoglycerate enolase;phosphopyruvate hydratase, EC 4.2.1.11
   2-phospho-D-glycerate ⇌ phosphoenolpyruvate + H2O  (system)
   Genes: BP2386

3. pyruvate kinase, EC 2.7.1.40
   ADP + phosphoenolpyruvate + H+ → ATP + pyruvate  (system)
   Genes: BP3333

4. pyruvate dehydrogenase
   CoA + NAD+ + pyruvate → acetyl-CoA + CO2 + NADH  (system)
   Genes: BP0993 or BP1121 or BP1729

Subsystem: 1-butanol autotrophic biosynthesis (engineered)